Glycine, serine and threonine metabolism in Saccharomyces cerevisiae S288C
Subsystem of Model Exported from COBRA Toolbox (hongzhonglu/yeast_GEM_multi_omics_analysis), a genome-scale metabolic model of Saccharomyces cerevisiae S288C. It holds 27 reactions and 22 genes.

- ATP + L-aspartate -> 4-phospho-L-aspartate + ADP in the cytoplasm. aspartate kinase, encoded by HOM3 [YER052C].
- 4-phospho-L-aspartate + H+ + NADPH -> L-aspartate 4-semialdehyde + NADP(+) + phosphate in the cytoplasm. aspartate-semialdehyde dehydrogenase, encoded by HOM2 [YDR158W].
- H+ + L-aspartate 4-semialdehyde + NADH -> L-homoserine + NAD in the cytoplasm. homoserine dehydrogenase (NADH), encoded by HOM6 [YJR139C].
- ATP + L-homoserine -> ADP + H+ + O-phospho-L-homoserine in the cytoplasm. homoserine kinase, encoded by THR1 [YHR025W].
- H2O + O-phospho-L-homoserine -> L-threonine + phosphate in the cytoplasm. threonine synthase, encoded by THR4 [YCR053W].
- L-threonine -> 2-oxobutanoate + ammonium in the cytoplasm. L-threonine deaminase, encoded by CHA1 [YCL064C].
- L-threonine -> acetaldehyde + L-glycine in the cytoplasm. threonine aldolase, encoded by GLY1 [YEL046C].
- L-serine + THF <-> 5,10-methylenetetrahydrofolate + H2O + L-glycine in the cytoplasm. glycine hydroxymethyltransferase, encoded by SHM2 [YLR058C]. alternative MetaNetX ID MNXR124474 (PR #220)
- H+ + L-aspartate 4-semialdehyde + NADPH -> L-homoserine + NADP(+) in the cytoplasm. homoserine dehydrogenase (NADP), encoded by HOM6 [YJR139C].
- L-allothreonine + NADP(+) <-> H+ + L-2-amino-3-oxobutanoate + NADPH in the cytoplasm. L-allo-threonine dehydrogenase, encoded by ORA1 [YMR226C].
- CoA + L-2-amino-3-oxobutanoate -> acetyl-CoA + L-glycine in the cytoplasm. glycine C-acetyltransferase, no gene assigned.
- H+ + L-2-amino-3-oxobutanoate -> aminoacetone + CO2 in the cytoplasm. L-2-amino-3-oxobutanoate decarboxylation (spontaneous), no gene assigned.
- aminoacetone + H2O + oxygen -> ammonium + hydrogen peroxide + methylglyoxal in the cytoplasm. Aminoacetone:oxygen oxidoreductase(deaminating)(flavin-containing), no gene assigned.
- L-serine + NADP(+) -> H+ + L-alpha-formylglycine + NADPH in the cytoplasm. L-serine dehydrogenase, encoded by ORA1 [YMR226C].
- L-serine + THF <-> 5,10-methylenetetrahydrofolate + H2O + L-glycine in the cytoplasm. glycine hydroxymethyltransferase, encoded by SHM1 [YBR263W]. alternative MetaNetX ID MNXR124474 (PR #220)
- L-glycine + NAD + THF -> 5,10-methylenetetrahydrofolate + ammonium + CO2 + NADH in the cytoplasm. glycine cleavage system, encoded by GCV3 [YAL044C] and GCV1 [YDR019C] and LPD1 [YFL018C] and GCV2 [YMR189W].
- dihydrolipoamide + NAD -> H+ + lipoamide + NADH in the cytoplasm. glycine-cleavage complex (lipoamide), encoded by (GCV3 [YAL044C] and GCV1 [YDR019C] and LPD1 [YFL018C] and GCV2 [YMR189W]) or (KGD2 [YDR148C] and LPD1 [YFL018C] and KGD1 [YIL125W]).
- L-allothreonine -> acetaldehyde + L-glycine in the cytoplasm. L-allo-threonine aldolase, encoded by GLY1 [YEL046C].
- L-threonine -> 2-oxobutanoate + ammonium in the cytoplasm. L-threonine deaminase, encoded by ILV1 [YER086W].
- 3-phosphonato-D-glycerate(3-) + NAD -> 3-phospho-hydroxypyruvate + H+ + NADH in the cytoplasm. phosphoglycerate dehydrogenase, encoded by SER3 [YER081W] or SER33 [YIL074C].
- 3-phospho-hydroxypyruvate + L-glutamate -> 2-oxoglutarate + 3-phospho-serine in the cytoplasm. phosphoserine transaminase, encoded by SER1 [YOR184W].
- NAD + 2-hydroxyglutarate <-> 2-oxoglutarate + H+ + NADH in the cytoplasm. phosphoglycerate dehydrogenase, encoded by SER33 [YIL074C] or SER3 [YER081W]. metabolites observed in metabolomics data (PR #156)
- 3-phospho-serine + H2O -> L-serine + phosphate in the cytoplasm. phosphoserine phosphatase (L-serine), encoded by SER2 [YGR208W].
- L-homocysteine + L-serine -> H2O + L-cystathionine in the cytoplasm. cystathionine beta-synthase, encoded by CYS4 [YGR155W].
- L-serine -> ammonium + pyruvate in the cytoplasm. L-serine deaminase, encoded by CHA1 [YCL064C].
- H2O + O-phospho-L-threonine -> L-threonine + phosphate in the cytoplasm. acid phosphatase / phosphotransferase, no gene assigned.
- H2O + O-phosphonatooxy-D-serine(2-) <-> phosphate + D-Serine in the cytoplasm. D-O-Phosphoserine phosphohydrolase, no gene assigned.

Genes: HOM3, HOM2, CYS4, GCV3, GCV1, LPD1, GCV2, SHM2, SHM1, KGD2, KGD1, HOM6, THR1, GLY1, ORA1, CHA1, ILV1, SER3, SER33, SER2, SER1, THR4